Pyruvate metabolism in Escherichia coli (strain ATCC 8739 / DSM 1576 / Crooks)
Subsystem of Path2Models BMID000000141760, a genome-scale metabolic model of Escherichia coli (strain ATCC 8739 / DSM 1576 / Crooks). It holds 46 reactions and 97 genes.
The model assigns no subsystems; reactions are grouped by the KEGG pathway of their KEGG reaction, so a group may be only a fragment of its pathway. Arrows are two-way because the pipeline did not curate directions.

reaction | equation | compartment | EC | gene rule | PMID
Acetyl-CoA:acetyl-CoA C-acetyltransferase | CoA + acetoacetyl-CoA(4-) ⇌ 2 acetyl-CoA(4-) | intracellular | 2.3.1.16, 2.3.1.9 | EcolC_0871 or EcolC_1426 | -
acetyl-CoA:enzyme N6-(dihydrolipoyl)lysine S-acetyltransferase | dihydrolipoylprotein + acetyl-CoA(4-) ⇌ CoA + [Dihydrolipoyllysine-residue acetyltransferase] S-acetyldihydrolipoyllysine | intracellular | 2.3.1.12 | EcolC_3544 or EcolC_3543 or EcolC_3545 | -
R03270 | H(+) + [Dihydrolipoyllysine-residue acetyltransferase] S-acetyldihydrolipoyllysine + Thiamine diphosphate ⇌ 2-Hydroxyethyl-ThPP + Enzyme N6-(lipoyl)lysine | intracellular | 1.2.4.1 | EcolC_3545 or EcolC_3543 or EcolC_3544 | -
pyruvate:thiamin diphosphate acetaldehydetransferase (decarboxylating) | H(+) + H(+) + pyruvate + Thiamine diphosphate ⇌ CO(2) + 2-Hydroxyethyl-ThPP | intracellular | 1.2.4.1, 2.2.1.6, 4.1.1.1 | EcolC_3545 or EcolC_0028 or EcolC_0029 or EcolC_3579 or EcolC_3580 or EcolC_4233 or EcolC_4234 or EcolC_3543 or EcolC_3544 or MetaCyc_GI3G_2781_MONOMER or MetaCyc_GI3G_3627_MONOMER | -
ATP:oxaloacetate carboxy-lyase (transphosphorylating;phosphoenolpyruvate-forming) | CO(2) + ADP + phosphoenolpyruvate ⇌ ATP + oxaloacetate | intracellular | 4.1.1.49 | EcolC_0310 or EcolC_4060 or MetaCyc_GI3G_312_MONOMER | -
(S)-malate:NAD+ oxidoreductase | H(+) + NADH(2-) + oxaloacetate ⇌ NAD(+) + (S)-malate | intracellular | 1.1.1.299, 1.1.1.37, 1.1.1.38 | EcolC_0470 or MetaCyc_GI3G_1200_MONOMER | -
(S)-malate hydro-lyase (fumarate-forming) | H2O + fumarate(2-) ⇌ (S)-malate | intracellular | 4.2.1.2 | EcolC_2018 or EcolC_2019 or EcolC_3905 or MetaCyc_GI3G_2064_MONOMER or MetaCyc_GI3G_651_MONOMER | -
(S)-malate:NAD+ oxidoreductase (decarboxylating) | NAD(+) + (S)-malate ⇌ NADH(2-) + CO(2) + pyruvate | intracellular | 1.1.1.38, 1.1.1.39, 1.1.1.40, 4.1.1.3 | EcolC_2178 or EcolC_1214 or MetaCyc_GI3G_479_MONOMER or MetaCyc_GI3G_2224_MONOMER or MetaCyc_GI3G_1174_MONOMER | -
phosphate:oxaloacetate carboxy-lyase (adding phosphate;phosphoenolpyruvate-forming) | H(+) + oxaloacetate + phosphate ⇌ CO(2) + H2O + phosphoenolpyruvate | intracellular | 4.1.1.31 | EcolC_4060 or EcolC_0310 | -
(S)-Malate:NADP+ oxidoreductase(oxaloacetate-decarboxylating) | CO(2) + pyruvate + NADPH ⇌ NADP(+) + (S)-malate | intracellular | 1.1.1.38, 1.1.1.39, 1.1.1.40, 4.1.1.3 | EcolC_1214 or MetaCyc_GI3G_479_MONOMER or MetaCyc_GI3G_1245_MONOMER | -
(S)-Malate:(acceptor) oxidoreductase | H(+) + FAD + (S)-malate ⇌ H(+) + FADH2 + oxaloacetate | intracellular | 1.1.5.4, 1.1.99.16 | EcolC_1440 | -
(S)-Lactate:oxaloacetate oxidoreductase | pyruvate + (S)-malate ⇌ (S)-lactate + oxaloacetate | intracellular | 1.1.99.7 | EcolC_0103 | -
(S)-lactaldehyde:NAD+ oxidoreductase | H2O + (S)-lactaldehyde + NAD(+) ⇌ 2 H(+) + NADH(2-) + (S)-lactate | intracellular | 1.2.1.-, 1.2.1.21, 1.2.1.22 | EcolC_2243 | -
(S)-Lactate:ferricytochrome-c 2-oxidoreductase | 2 H(+) + pyruvate + 2 ferrocytochrome c ⇌ (S)-lactate + 2 ferricytochrome c | intracellular | 1.1.2.3 | EcolC_0103 | -
(S)-Lactate:NAD+ oxidoreductase | H(+) + NADH(2-) + pyruvate ⇌ (S)-lactate + NAD(+) | intracellular | 1.1.1.27 | EcolC_0103 or MetaCyc_GI3G_104_MONOMER | -
enzyme N6-(dihydrolipoyl)lysine:NAD+ oxidoreductase | H(+) + NADH(2-) + Enzyme N6-(lipoyl)lysine ⇌ dihydrolipoylprotein + NAD(+) | intracellular | 1.8.1.4 | EcolC_3543 or EcolC_2929 or EcolC_2930 or EcolC_3544 or EcolC_3545 | -
acetaldehyde:NAD+ oxidoreductase (CoA-acetylating) | H(+) + NADH(2-) + acetyl-CoA(4-) ⇌ CoA + acetaldehyde + NAD(+) | intracellular | 1.2.1.10 | EcolC_1222 or EcolC_2387 or EcolC_3274 or MetaCyc_GI3G_125_MONOMER or MetaCyc_GI3G_1253_MONOMER or MetaCyc_GI3G_2289_MONOMER or MetaCyc_GI3G_2314_MONOMER or MetaCyc_GI3G_3346_MONOMER | -
Acetaldehyde:NAD+ oxidoreductase | H2O + acetaldehyde + NAD(+) ⇌ 2 H(+) + NADH(2-) + acetate | intracellular | 1.17.1.4, 1.2.1.18, 1.2.1.19, 1.2.1.21, 1.2.1.22, 1.2.1.24, 1.2.1.28, 1.2.1.3, 1.2.1.31, 1.2.1.32, 1.2.1.36, 1.2.1.39, 1.2.1.41, 1.2.1.46, 1.2.1.47, 1.2.1.48, 1.2.1.5, 1.2.1.69, 1.2.1.8, 1.5.1.12 | MetaCyc_GI3G_125_MONOMER or MetaCyc_GI3G_1253_MONOMER or MetaCyc_GI3G_2289_MONOMER or MetaCyc_GI3G_2314_MONOMER or MetaCyc_GI3G_3346_MONOMER | -
ATP:acetate phosphotransferase | acetyl phosphate(2-) + ADP ⇌ acetate + ATP | intracellular | 2.7.2.1, 2.7.2.15 | EcolC_1356 or MetaCyc_GI3G_595_MONOMER or MetaCyc_GI3G_1394_MONOMER | -
pyruvate:ubiquinone oxidoreductase | H2O + pyruvate + Ubiquinone ⇌ CO(2) + acetate + Ubiquinol | intracellular | 1.2.5.1 | EcolC_2725 | -
ATP:acetate adenylyltransferase | H(+) + acetate + ATP ⇌ diphosphate(3-) + acetyl AMP | intracellular | 6.2.1.1 | EcolC_3958 | -
acetyl adenylate:CoA acetyltransferase | H(+) + AMP + acetyl-CoA(4-) ⇌ CoA + acetyl AMP | intracellular | 6.2.1.1 | EcolC_3958 | -
diphosphate:acetate phosphotransferase | acetyl phosphate(2-) + phosphate ⇌ diphosphate(3-) + acetate | intracellular | 2.7.2.12 | EcolC_1356 | -
Acetyl phosphate phosphohydrolase | H2O + acetyl phosphate(2-) ⇌ H(+) + acetate + phosphate | intracellular | 3.6.1.7 | EcolC_2628 | -
Acetate:CoA ligase (ADP-forming) | CoA + acetate + ATP ⇌ acetyl-CoA(4-) + ADP + phosphate | intracellular | 6.2.1.13 | EcolC_3958 or MetaCyc_GI3G_4048_MONOMER | -
acetyl-CoA:3-methyl-2-oxobutanoate C-acetyltransferase (thioester-hydrolysing, carboxymethyl-forming) | H2O + acetyl-CoA(4-) + 3-methyl-2-oxobutanoate ⇌ H(+) + CoA + (2S)-2-isopropylmalate(2-) | intracellular | 2.3.3.13, 4.1.3.12 | EcolC_3583 or MetaCyc_GI3G_3664_MONOMER | -
acetyl-CoA:phosphate acetyltransferase | CoA + acetyl phosphate(2-) ⇌ acetyl-CoA(4-) + phosphate | intracellular | 2.3.1.8 | EcolC_1355 or EcolC_1219 or MetaCyc_GI3G_1250_MONOMER or MetaCyc_GI3G_1393_MONOMER | -
Acetyl-CoA:formate C-acetyltransferase | CoA + pyruvate ⇌ acetyl-CoA(4-) + formate | intracellular | 1.97.1.4, 2.3.1.54 | EcolC_0584 or EcolC_2693 or EcolC_2821 or EcolC_4065 or EcolC_3543 or EcolC_3544 or EcolC_3545 or MetaCyc_GI3G_596_MONOMER or MetaCyc_GI3G_2748_MONOMER or MetaCyc_GI3G_2877_MONOMER or MetaCyc_GI3G_4166_MONOMER | -
acetyl-CoA:glyoxylate C-acetyltransferase (thioester-hydrolysing, carboxymethyl-forming) | H2O + acetyl-CoA(4-) + glyoxylate ⇌ H(+) + CoA + (S)-malate | intracellular | 2.3.3.9, 4.1.3.2 | EcolC_0725 or EcolC_4016 or MetaCyc_GI3G_738_MONOMER or MetaCyc_GI3G_4105_MONOMER | -
(S)-malate:NADP+ oxidoreductase | H(+) + oxaloacetate + NADPH ⇌ NADP(+) + (S)-malate | intracellular | 1.1.1.299, 1.1.1.82 | EcolC_0470 or MetaCyc_GI3G_479_MONOMER | -
Acetaldehyde:NADP+ oxidoreductase | H2O + NADP(+) + acetaldehyde ⇌ 2 H(+) + acetate + NADPH | intracellular | 1.2.1.3, 1.2.1.4, 1.2.1.5 | MetaCyc_GI3G_3346_MONOMER | -
Acetyl-CoA hydrolase | H2O + acetyl-CoA(4-) ⇌ H(+) + CoA + acetate | intracellular | 3.1.2.1 | MetaCyc_GI3G_804_MONOMER | -
Acetyl-CoA:carbon-dioxide ligase (ADP-forming) | H(+) + malonyl-CoA(5-) + ADP + phosphate ⇌ acetyl-CoA(4-) + ATP + bicarbonate | intracellular | 6.4.1.2 | EcolC_0450 or EcolC_0451 or EcolC_1336 or EcolC_3475 | -
Pyruvate:carbon-dioxide ligase (ADP-forming) | pyruvate + ATP + bicarbonate ⇌ H(+) + oxaloacetate + ADP + phosphate | intracellular | 6.4.1.1 | - | -
GTP:oxaloacetate carboxy-lyase (adding GTP;phosphoenolpyruvate-forming) | H(+) + oxaloacetate + GTP ⇌ CO(2) + GDP(2-) + phosphoenolpyruvate | intracellular | 4.1.1.32 | EcolC_0310 or EcolC_4060 | -
pyruvate:ferredoxin 2-oxidoreductase (CoA-acetylating) | H(+) + CO(2) + reduced ferredoxin + acetyl-CoA(4-) ⇌ CoA + oxidized ferredoxin + pyruvate | intracellular | 1.2.7.-, 1.2.7.1 | EcolC_0584 or EcolC_2693 or EcolC_2821 or EcolC_3543 or EcolC_3544 or EcolC_3545 or EcolC_4065 or EcolC_2278 | -
ATP:pyruvate 2-O-phosphotransferase | pyruvate + ATP ⇌ H(+) + ADP + phosphoenolpyruvate | intracellular | 2.7.1.40 | EcolC_1778 or EcolC_1955 or EcolC_1159 or EcolC_1929 or MetaCyc_GI3G_1821_MONOMER or MetaCyc_GI3G_1998_MONOMER | -
ATP:pyruvate,water phosphotransferase | H2O + pyruvate + ATP ⇌ 2 H(+) + AMP + phosphoenolpyruvate + phosphate | intracellular | 2.7.9.2 | EcolC_1929 or EcolC_1778 or EcolC_1955 or MetaCyc_GI3G_1971_MONOMER | -
NTP:pyruvate O2-phosphotransferase | pyruvate + ribonucleoside triphosphate ⇌ ribonucleoside diphosphate + phosphoenolpyruvate | intracellular | 2.7.1.40 | EcolC_1778 or EcolC_1955 or EcolC_1929 | -
ITP:oxaloacetate carboxy-lyase (adding ITP; phosphoenolpyruvate-forming) | H(+) + CO(2) + phosphoenolpyruvate + IDP ⇌ ITP(3-) + oxaloacetate | intracellular | 4.1.1.32, 4.1.1.49 | EcolC_0310 or EcolC_4060 | -
pyruvaldehyde:NAD+ oxidoreductase | H2O + methylglyoxal + NAD(+) ⇌ 2 H(+) + NADH(2-) + pyruvate | intracellular | 1.2.1.22, 1.2.1.23, 1.2.1.8 | EcolC_2243 | -
(R)-Lactate:NAD+ oxidoreductase | H(+) + NADH(2-) + pyruvate ⇌ (R)-lactate + NAD(+) | intracellular | 1.1.1.28 | EcolC_1514 or EcolC_2275 or MetaCyc_GI3G_1553_MONOMER | -
(R)-S-Lactoylglutathione hydrolase | H(+) + (R)-lactate + glutathione ⇌ (R)-S-lactoylglutathionate(1-) + H2O | intracellular | 3.1.2.6 | EcolC_3453 or MetaCyc_GI3G_3528_MONOMER | -
(R)-S-Lactoylglutathione methylglyoxal-lyase (isomerizing) | methylglyoxal + glutathione ⇌ (R)-S-lactoylglutathionate(1-) | intracellular | 4.4.1.5 | EcolC_1978 or MetaCyc_GI3G_2023_MONOMER | -
(R)-Lactaldehyde:NAD+ oxidoreductase | H(+) + NADH(2-) + methylglyoxal ⇌ NAD(+) + (R)-lactaldehyde | intracellular | 1.1.1.21, 1.1.1.78, 1.1.1.79 | EcolC_2566 | -
Succinate:ubiquinone oxidoreductase | succinate(2-) + Ubiquinone ⇌ Ubiquinol + fumarate(2-) | intracellular | 1.3.5.1 | EcolC_2931 or EcolC_2932 or EcolC_2933 or EcolC_2934 or EcolC_3856 or EcolC_3857 or EcolC_3858 or EcolC_3859 | -